Androgen metabolism in Homo sapiens
Subsystem of blankName (saracardoso/Metabolic_Models), a genome-scale metabolic model of Homo sapiens. It holds 29 reactions and 23 genes.

reaction | equation | compartment | EC | gene rule | PMID
MAR01945 | H+ + NADPH + O2 + pregnenolone → 17alpha-hydroxypregnenolone + H2O + NADP+ | endoplasmic reticulum | 1.14.99.9 | CYP17A1 | - Closed in the default model.
MAR01960 | 17alpha-hydroxypregnenolone + NADPH + O2 → acetate + dehydroepiandrosterone + H2O + NADP+ | endoplasmic reticulum | 1.14.99.- | CYP17A1 or BCO2 | 7578007, 10049998, 7578007, 10049998 Closed in the default model.
MAR01968 | dehydroepiandrosterone + NAD+ → 5-androstene-3,17-dione + H+ + NADH | endoplasmic reticulum | 1.1.1.145 | HSD3B1 or HSD3B2 | - Closed in the default model.
MAR01971 | 5-androstene-3,17-dione + H+ + NAD+ → 4-androstene-3,17-dione + NADH | endoplasmic reticulum | 5.3.3.1 | HSD3B1 or HSD3B2 | 2243100, 9536209 Closed in the default model.
MAR01974 | 4-androstene-3,17-dione + H+ + NADPH → NADP+ + testosterone | endoplasmic reticulum | 1.1.1.62, 1.1.1.64 | HSD17B6 or HSD17B2 or HSD17B1 or HSD17B3 or HSD17B7 or HSD17B12 or AKR1C3 or HSD17B11 or HSD17B8 | 10049998 Closed in the default model.
MAR01977 | H+ + NADPH + testosterone → 5-alpha-dihydrotestosterone + NADP+ | endoplasmic reticulum | 1.3.1.22 | SRD5A3 or SRD5A1 or SRD5A2 | 2339109, 1944596, 9208814, 17986282, 9536209 Closed in the default model.
MAR02015 | 4-androstene-3,17-dione + H+ + NADPH ⇌ 5alpha-androstane-3,17-dione + NADP+ | endoplasmic reticulum | 1.3.1.22 | SRD5A3 or SRD5A1 or SRD5A2 | -
MAR02017 | 5alpha-androstane-3,17-dione + H+ + NADH → androsterone + NAD+ | endoplasmic reticulum | 1.1.1.209, 1.1.1.213, 1.1.1.50 | AKR1C2 or AKR1C1 or AKR1C3 or AKR1C4 | - Closed in the default model.
MAR02019 | 5alpha-androstane-3,17-dione + H+ + NADPH → androsterone + NADP+ | endoplasmic reticulum | 1.1.1.209, 1.1.1.213, 1.1.1.50 | AKR1C2 or AKR1C1 or AKR1C3 or AKR1C4 | - Closed in the default model.
MAR02020 | androsterone sulfate + H2O ⇌ androsterone + H+ + sulfate | cytosol | 3.1.6.2 | STS | 2969800
MAR02025 | 5-alpha-dihydrotestosterone + H+ + sulfate → 5alpha-dihydrotestosterone-sulfate + H2O | cytosol | 3.1.6.2 | STS | 11886493 Closed in the default model.
MAR01944 | H+ + NADPH + O2 + pregnenolone → 17alpha-hydroxypregnenolone + H2O + NADP+ | cytosol | 1.14.99.9 | CYP17A1 | 10406467
MAR01958 | 17alpha-hydroxypregnenolone + 2 H+ + 2 NADPH + O2 → acetaldehyde + dehydroepiandrosterone + 2 H2O + 2 NADP+ | cytosol | 4.1.2.30 | CYP17A1 | 10406467, 9536209 Closed in the default model.
MAR01967 | dehydroepiandrosterone + NAD+ → 5-androstene-3,17-dione + H+ + NADH | cytosol | 1.1.1.145 | HSD3B1 or HSD3B2 | - Closed in the default model.
MAR01970 | 5-androstene-3,17-dione + H+ + NAD+ → 4-androstene-3,17-dione + NADH | cytosol | 5.3.3.1 | HSD3B1 or HSD3B2 | 2243100, 9536209 Closed in the default model.
MAR01973 | 4-androstene-3,17-dione + H+ + NADPH → NADP+ + testosterone | cytosol | 1.1.1.62, 1.1.1.64 | HSD17B6 or HSD17B2 or HSD17B1 or HSD17B3 or HSD17B7 or HSD17B12 or AKR1C3 or HSD17B11 or HSD17B8 | 2197970, 8547185, 8075637, 9536209, 10049998 Closed in the default model.
MAR01976 | H+ + NADPH + testosterone → 5-alpha-dihydrotestosterone + NADP+ | cytosol | 1.3.1.22 | SRD5A3 or SRD5A1 or SRD5A2 | 2339109, 1944596, 9208814, 17986282, 9536209 Closed in the default model.
MAR01978 | 5-alpha-dihydrotestosterone + H+ + NADPH ⇌ 5alpha-androstane-3alpha,17beta-diol + NADP+ | cytosol | 1.1.1.50 | AKR1C4 | 11134149, 10487690
MAR02014 | 4-androstene-3,17-dione + H+ + NADPH → 5alpha-androstane-3,17-dione + NADP+ | cytosol | 1.3.1.3, 1.3.99.6 | AKR1D1 | - Closed in the default model.
MAR02016 | 5alpha-androstane-3,17-dione + H+ + NADH → androsterone + NAD+ | cytosol | 1.1.1.209, 1.1.1.213, 1.1.1.50 | AKR1C2 or AKR1C1 or AKR1C3 or AKR1C4 | - Closed in the default model.
MAR02018 | 5alpha-androstane-3,17-dione + H+ + NADPH → androsterone + NADP+ | cytosol | 1.1.1.209, 1.1.1.213, 1.1.1.50 | AKR1C2 or AKR1C1 or AKR1C3 or AKR1C4 | - Closed in the default model.
MAR01969 | dehydroepiandrosterone + PAPS → dehydroepiandrosterone sulfate + H+ + PAP | cytosol | 2.8.2.4 | SULT1E1 | 7589785, 10049998
MAR01959 | 17alpha-hydroxypregnenolone + NADPH + O2 → acetate + dehydroepiandrosterone + H2O + NADP+ | cytosol | 1.14.99.- | CYP17A1 or BCO2 | 7578007, 10049998, 7578007, 10049998
MAR01962 | 17alpha-hydroxypregnenolone + PAPS → 17alpha-hydroxypregnenolone sulfate + H+ + PAP | cytosol | 2.8.2.2 | SULT2B1 | 1606923, 10049998
MAR01963 | 17alpha-hydroxypregnenolone sulfate + H2O → 17alpha-hydroxypregnenolone + H+ + sulfate | cytosol | 3.1.6.2 | STS | 1606923, 10049998 Closed in the default model.
MAR01982 | 17alpha-hydroxypregnenolone + NAD+ → H+ + NADH + pregn-5-ene-3,20-dione-17-ol | cytosol | 1.1.1.145 | HSD3B1 or HSD3B2 | 2243100, 2770297, 1944309, 12832414 Closed in the default model.
MAR01983 | pregn-5-ene-3,20-dione-17-ol → 17alpha-hydroxyprogesterone | cytosol | 5.3.3.1 | HSD3B1 or HSD3B2 | 2243100 Closed in the default model.
MAR01952 | PAPS + pregnenolone → H+ + PAP + pregnenolone sulfate | cytosol | 2.8.2.2 | SULT2B1 | -
MAR01953 | H2O + pregnenolone sulfate → H+ + pregnenolone + sulfate | cytosol | 3.1.6.2 | STS | 10049998, 1606923 Closed in the default model.

Genes: CYP17A1, SULT2B1, STS, BCO2, HSD3B1, HSD3B2, SULT1E1, HSD17B6, HSD17B2, HSD17B1, HSD17B3, HSD17B7, HSD17B12, AKR1C3, HSD17B11, HSD17B8, SRD5A3, SRD5A1, SRD5A2, AKR1C4, AKR1D1, AKR1C2, AKR1C1